Glutamate metabolism in Escherichia coli (genome 562.13754)
Subsystem of BiGGr 562_13754, a genome-scale metabolic model of Escherichia coli (genome 562.13754). It holds 4 reactions and 6 genes.
The model file names no subsystems; reactions are grouped by the subsystem or pathway that their identifiers have in BiGG, VMH, KEGG or MetaCyc, so a group may be only a fragment of its pathway.

1. glutaminase (GLUNpp), EC 1.4.1.13, 1.4.7.1, 3.5.1.2
   L-glutamine + H2O -> L-glutamate(1-) + ammonium  (periplasm)
   Genes: FLPILCDE_03346

2. Glutamate Decarboxylase (GLUDC), EC 4.1.1.15
   L-glutamate(1-) + hydron -> gamma-aminobutyric acid + CO2  (cytosol)
   Genes: FLPILCDE_03916 or FLPILCDE_01917

3. glutamate synthase (NADPH) (GLUSy), EC 1.4.1.13
   2-oxoglutarate(2-) + L-glutamine + hydron + NADPH(4-) -> 2 L-glutamate(1-) + NADP(3-)  (cytosol)
   Genes: FLPILCDE_03610 and FLPILCDE_03609

4. glutamine synthetase (GLNS), EC 6.3.1.2
   ATP(4-) + L-glutamate(1-) + ammonium -> ADP(3-) + L-glutamine + hydron + phosphate  (cytosol)
   Genes: FLPILCDE_04272

Genes: FLPILCDE_03916, FLPILCDE_01917, FLPILCDE_03346, FLPILCDE_03610, FLPILCDE_03609, FLPILCDE_04272